bin_027 (David-Lee86/min-com-choc): lipid IVA biosynthesis (H. pylori)
Organism: an organism or community that the file does not name
6 reactions and 10 genes.

reaction | equation | compartment | EC | gene rule | PMID
RXN-22246 | (3R)-3-hydroxyhexadecanoyl-[acp] + UDP-N-acetyl-α-D-glucosamine => UDP-3-O-[(3R)-3-hydroxyhexanoyl]-N-acetyl-α-D-glucosamine + a soluble [acyl-carrier protein] | cytosol | - | (bin_027_contig14_27240_27416_-) or (bin_027_contig14_27423_28031_-) | -
RXN-22247 | UDP-3-O-[(3R)-3-hydroxyhexanoyl]-N-acetyl-α-D-glucosamine + H2O => UDP-3-O-[(3R)-3-hydroxy-hexadecanoyl]-α-D-glucosamine + acetate | cytosol | - | bin_027_contig14_101371_102261_- | -
RXNI-27 | a (3R)-3-hydroxyoctadecanoyl-[acp] + UDP-3-O-[(3R)-3-hydroxy-hexadecanoyl]-α-D-glucosamine => UDP-2-N-[(3R)-3-hydroxyoctadecanoyl]-3-O-[(3R)-3-hydroxyhexadecanoyl]-α-D-glucosamine + a soluble [acyl-carrier protein] + H+ | cytosol | - | bin_027_contig14_28654_29679_- | -
RXN2DNV-1 | UDP-2-N-[(3R)-3-hydroxyoctadecanoyl]-3-O-[(3R)-3-hydroxyhexadecanoyl]-α-D-glucosamine + H2O => lipid X (H. pylori) + UMP + 2 H+ | cytosol | - | bin_027_contig26_50468_51184_- | -
RXN2DNV-2 | lipid X (H. pylori) + UDP-2-N-[(3R)-3-hydroxyoctadecanoyl]-3-O-[(3R)-3-hydroxyhexadecanoyl]-α-D-glucosamine => lipid A disaccharide (H. pylori) + UDP + H+ | cytosol | - | (bin_027_contig14_26946_27236_-) or (bin_027_contig14_26527_26676_-) or (bin_027_contig30_14829_15497_-) | -
RXN2DNV-3 | lipid A disaccharide (H. pylori) + ATP => lipid IVA (H. pylori) + ADP + H+ | cytosol | - | (bin_027_contig19_4679_5200_+) or (bin_027_contig19_4222_4557_+) | -